AGORA2 Streptococcus pneumoniae GA40028: Vitamin B2 metabolism
Organism: Streptococcus pneumoniae GA40028
4 reactions and 4 genes.

1. Ferroxidase (FERO), EC 1.16.3.1
   4 Fe2+ + 4 proton + O2 → 4 Fe3+ + 2 Water  (cytosol)
   Genes: CN80_RS10210

2. GTP diphosphokinase (GTPDPK), EC 2.7.6.5
   ATP + GTP → AMP + Guanosine 3-diphosphate 5-triphosphate + proton  (cytosol)
   Genes: CN80_RS10555 or CN80_RS08915

3. Riboflavin Kinase (RBFK), EC 2.7.1.26
   ATP + Riboflavin → ADP + FMN + proton  (cytosol)
   Genes: 760803.3.1118_19_17.peg

4. FMN Adenylyltransferase (FMNAT), EC 2.7.7.2
   ATP + FMN + proton → Flavin adenine dinucleotide oxidized + Diphosphate  (cytosol)
   Genes: 760803.3.1118_19_17.peg